NAD Metabolism in an organism or community that the file does not name
Subsystem of E_coli_CFT073 (behzadk/ParaGEM), a genome-scale metabolic model of an organism or community that the file does not name. It holds 3 reactions and 4 genes.
The model file names no subsystems; reactions are grouped by the subsystem or pathway that their identifiers have in BiGG, VMH, KEGG or MetaCyc, so a group may be only a fragment of its pathway.

- H2O + NMN -> Phosphate + N Ribosylnicotinamide C11H15N2O5 in the cytosol. Nicotinamide ribonucleotide phosphohydrolase (EC 3.1.3.5), encoded by AAN79278_1 or AAN83323_1 or AAN83324_1 or AAN83326_1.
- H+ + Nicotinate + Alpha-D-Ribose 1-phosphate -> Phosphate + Nicotinate D-ribonucleoside in the cytosol. Nucleotide phosphatase (EC 2.4.2.1), no gene assigned.
- ATP + Nicotinate D-ribonucleoside -> ADP + H+ + Nicotinate D-ribonucleotide in the cytosol. Nicotinate D-ribonucleotide synthase (ATP) (EC 2.7.1.173), encoded by AAN79278_1 or AAN83323_1 or AAN83324_1 or AAN83326_1.

Genes: AAN79278_1, AAN83323_1, AAN83324_1, AAN83326_1